EX_glc__D_e10.0-EX_ade_e8.33Context_Model (extrevaro/e-merlin): Lipopolysaccharide Biosynthesis / Recycling
Organism: Escherichia coli str. K-12 substr. MG1655
44 reactions and 43 genes.
The model file names no subsystems; reactions are grouped by the subsystem or pathway that their identifiers have in BiGG, VMH, KEGG or MetaCyc, so a group may be only a fragment of its pathway.

1. Enterobacterial common antigen transferase (flippase, cytoplasm to periplasm) (ECAtpp)
   Undecaprenyl-diphospho N-acetylglucosamine-N-acetylmannosaminuronate-N-acetamido-4,6-dideoxy-D-galactose [cytosol] → Undecaprenyl-diphospho N-acetylglucosamine-N-acetylmannosaminuronate-N-acetamido-4,6-dideoxy-D-galactose [periplasm]
   Genes: wzxE [b3792]

2. 3-deoxy -D-manno-octulosonic -acid 8-phosphate synthase (KDOPS), EC 2.5.1.55
   D-Arabinose 5-phosphate + H2O + Phosphoenolpyruvate → 3-Deoxy-D-manno-octulosonate 8-phosphate + Phosphate  (cytosol)
   Genes: kdsA [b1215]

3. 3-deoxy-manno-octulosonate-8-phosphatase (KDOPP), EC 3.1.3.45
   H2O + 3-Deoxy-D-manno-octulosonate 8-phosphate → 3-Deoxy-D-manno-2-octulosonate + Phosphate  (cytosol)
   Genes: kdsC [b3198]

4. 3-deoxy-manno-octulosonate cytidylyltransferase (KDOCT2), EC 2.7.7.38
   CTP C9H12N3O14P3 + 3-Deoxy-D-manno-2-octulosonate → CMP-3-deoxy-D-manno-octulosonate + Diphosphate  (cytosol)
   Genes: kdsB [b0918]

5. 3-deoxy-D-manno-octulosonic acid transferase (MOAT), EC 2.4.99.12
   CMP-3-deoxy-D-manno-octulosonate + 2,3,2'3'-Tetrakis(beta-hydroxymyristoyl)-D-glucosaminyl-1,6-beta-D-glucosamine 1,4'-bisphosphate → CMP C9H12N3O8P + H+ + KDO-lipid IV(A)  (cytosol)
   Genes: waaA [b3633]

6. 3-deoxy-D-manno-octulosonic acid transferase (MOAT2), EC 2.4.99.13
   CMP-3-deoxy-D-manno-octulosonate + KDO-lipid IV(A) → CMP C9H12N3O8P + H+ + KDO(2)-lipid IV(A)  (cytosol)
   Genes: waaA [b3633]

7. Endotoxin Synthesis (lauroyl transferase) (EDTXS1), EC 2.3.1.241
   Dodecanoyl-ACP (n-C12:0ACP) + KDO(2)-lipid IV(A) → Acyl carrier protein + KDO(2)-lipid IV(A) with laurate  (cytosol)
   Genes: lpxL [b1054]

8. UDP-N-acetylglucosamine acyltransferase (UAGAAT), EC 2.3.1.129
   (R)-3-Hydroxytetradecanoyl-[acyl-carrier protein] + UDP-N-acetyl-D-glucosamine ⇌ Acyl carrier protein + UDP-3-O-(3-hydroxytetradecanoyl)-N-acetylglucosamine  (cytosol)
   Genes: lpxA [b0181] and acpP [b1094]

9. UDP-3-O-acetylglucosamine deacetylase (UHGADA), EC 3.5.1.108
   H2O + UDP-3-O-(3-hydroxytetradecanoyl)-N-acetylglucosamine → Acetate + UDP-3-O-(3-hydroxytetradecanoyl)-D-glucosamine  (cytosol)
   Genes: lpxC [b0096]

10. UDP-3-O-(3-hydroxymyristoyl)glucosamine acyltransferase (U23GAAT), EC 2.3.1.191
   (R)-3-Hydroxytetradecanoyl-[acyl-carrier protein] + UDP-3-O-(3-hydroxytetradecanoyl)-D-glucosamine → Acyl carrier protein + H+ + UDP-2,3-bis(3-hydroxytetradecanoyl)glucosamine  (cytosol)
   Genes: lpxD [b0179]

11. Lipid A disaccaride synthase (LPADSS), EC 2.4.1.182
   2,3-Bis(3-hydroxytetradecanoyl)-beta-D-glucosaminyl 1-phosphate + UDP-2,3-bis(3-hydroxytetradecanoyl)glucosamine → H+ + Lipid A Disaccharide + UDP C9H11N2O12P2  (cytosol)
   Genes: lpxB [b0182]

12. Tetraacyldisaccharide 4'kinase (TDSK), EC 2.7.1.130
   ATP C10H12N5O13P3 + Lipid A Disaccharide → ADP C10H12N5O10P2 + H+ + 2,3,2'3'-Tetrakis(beta-hydroxymyristoyl)-D-glucosaminyl-1,6-beta-D-glucosamine 1,4'-bisphosphate  (cytosol)
   Genes: lpxK [b0915]

13. UDP-sugar hydrolase (USHD), EC 3.6.1.54
   H2O + UDP-2,3-bis(3-hydroxytetradecanoyl)glucosamine → 2 H+ + 2,3-Bis(3-hydroxytetradecanoyl)-beta-D-glucosaminyl 1-phosphate + UMP C9H11N2O9P  (cytosol)
   Genes: lpxH [b0524]

14. Endotoxin Synthesis (myristoyl transferase) (EDTXS2), EC 2.3.1.243
   KDO(2)-lipid IV(A) with laurate + Myristoyl-ACP (n-C14:0ACP) → Acyl carrier protein + KDO(2)-lipid (A)  (cytosol)
   Genes: lpxM [b1855]

15. Heptosyltransferase I (LPS core synthesis) (HEPT1), EC 2.4
   ADP-L-glycero-D-manno-heptose + KDO(2)-lipid (A) → ADP C10H12N5O10P2 + H+ + Heptosyl-kdo2-lipidA  (cytosol)
   Genes: waaC [b3621]

16. Heptosyltransferase II (LPS core synthesis) (HEPT2), EC 2
   ADP-L-glycero-D-manno-heptose + Heptosyl-kdo2-lipidA → ADP C10H12N5O10P2 + H+ + Heptosyl-heptosyl-kdo2-lipidA  (cytosol)
   Genes: waaF [b3620]

17. LPS heptose kinase I (LPS core synthesis) (HEPK1)
   ATP C10H12N5O13P3 + Heptosyl-heptosyl-kdo2-lipidA → ADP C10H12N5O10P2 + H+ + Phospho-heptosyl-heptosyl-kdo2-lipidA  (cytosol)
   Genes: waaP [b3630]

18. Heptosyltransferase III (LPS core synthesis) (HEPT3)
   ADP-L-glycero-D-manno-heptose + Phospho-heptosyl-heptosyl-kdo2-lipidA → ADP C10H12N5O10P2 + H+ + Heptosyl-phospho-heptosyl-heptosyl-kdo2-lipidA  (cytosol)
   Genes: waaQ [b3632]

19. LPS heptose kinase II (LPS core synthesis) (HEPK2)
   ATP C10H12N5O13P3 + Heptosyl-phospho-heptosyl-heptosyl-kdo2-lipidA → ADP C10H12N5O10P2 + H+ + Phospho-heptosyl-phospho-heptosyl-heptosyl-kdo2-lipidA  (cytosol)
   Genes: waaY [b3625]

20. 3-deoxy-D-manno-octulosonic acid transferase III (LPS core biosynthesis) (MOAT3C)
   CMP-3-deoxy-D-manno-octulosonate + Phospho-heptosyl-phospho-heptosyl-heptosyl-kdo2-lipidA → CMP C9H12N3O8P + H+ + Kdo-phospho-heptosyl-phospho-heptosyl-heptosyl-kdo2-lipidA  (cytosol)
   Genes: waaZ [b3624]

21. Rhamnosyltransferase I (LPS core biosynthesis) (RHAT1)
   DTDP-L-rhamnose + Kdo-phospho-heptosyl-phospho-heptosyl-heptosyl-kdo2-lipidA → DTDP C10H13N2O11P2 + H+ + Inner core oligosaccharide lipid A (E coli)  (cytosol)
   Genes: waaS [b3629]

22. Glucosyltransferase I (LPS core synthesis) (GLCTR1)
   Inner core oligosaccharide lipid A (E coli) + UDPglucose → Glucosyl-inner core oligosaccharide lipid A + H+ + UDP C9H11N2O12P2  (cytosol)
   Genes: waaG [b3631]

23. Galactosyltransferase I (LPS core synthesis) (GALT1)
   Glucosyl-inner core oligosaccharide lipid A + UDPglucose → Galactosyl-glucosyl-inner core oligosaccharide lipid A + H+ + UDP C9H11N2O12P2  (cytosol)
   Genes: waaB [b3628]

24. Glucosyltransferase II (LPS core synthesis) (GLCTR2)
   Galactosyl-glucosyl-inner core oligosaccharide lipid A + UDPglucose → Glucosyl-galactosyl-glucosyl-inner core oligosaccharide lipid A + H+ + UDP C9H11N2O12P2  (cytosol)
   Genes: waaO [b3627]

25. Glucosyltransferase III (LPS core synthesis) (GLCTR3)
   Glucosyl-galactosyl-glucosyl-inner core oligosaccharide lipid A + UDPglucose → Glucosyl-glucosyl-galactosyl-glucosyl-inner core oligosaccharide lipid A + H+ + UDP C9H11N2O12P2  (cytosol)
   Genes: waaJ [b3626]

26. Heptosyltransferase IV (LPS core synthesis) (HEPT4), EC 2.4.1.56
   ADP-L-glycero-D-manno-heptose + Glucosyl-glucosyl-galactosyl-glucosyl-inner core oligosaccharide lipid A → ADP C10H12N5O10P2 + Core oligosaccharide lipid A + H+  (cytosol)
   Genes: waaU [b3623]

27. Core oligosaccharide lipid A transport via ABC system (periplasm) (COLIPAabcpp)
   ATP C10H12N5O13P3 [cytosol] + Core oligosaccharide lipid A [cytosol] + H2O [cytosol] → ADP C10H12N5O10P2 [cytosol] + Core oligosaccharide lipid A [periplasm] + H+ [cytosol] + Phosphate [cytosol]
   Genes: msbA [b0914]

28. Core oligosaccharide lipid A transport via ABC system (periplasm to extracellular) (COLIPAabctex)
   ATP C10H12N5O13P3 [cytosol] + Core oligosaccharide lipid A [periplasm] + H2O [cytosol] → ADP C10H12N5O10P2 [cytosol] + Core oligosaccharide lipid A [extracellular space] + H+ [cytosol] + Phosphate [cytosol]
   Genes: lptC [b3199] and lptA [b3200] and lptB [b3201] and lptF [b4261] and lptG [b4262]

29. Lipid A transport via ABC system (periplasm) (LIPAabcpp)
   ATP C10H12N5O13P3 [cytosol] + H2O [cytosol] + KDO(2)-lipid (A) [cytosol] → ADP C10H12N5O10P2 [cytosol] + H+ [cytosol] + KDO(2)-lipid (A) [periplasm] + Phosphate [cytosol]
   Genes: msbA [b0914]

30. Phosphoethanolamine transferase (c-C16:1) (PETNT161pp)
   KDO(2)-lipid (A) + Phosphatidylethanolamine (dihexadec-9enoyl, n-C16:1) → 1,2-Diacyl-sn-glycerol (dihexadec-9-enoyl, n-C16:1) + Phosphoethanolamine KDO(2)-lipid (A)  (periplasm)
   Genes: eptB [b3546]

31. Phosphoethanolamine transferase (c-C16:1) (PETNT181pp)
   KDO(2)-lipid (A) + Phosphatidylethanolamine (dioctadec-11-enoyl, n-C18:1) → 1,2-Diacyl-sn-glycerol (dioctadec-11-enoyl, n-C18:1) + Phosphoethanolamine KDO(2)-lipid (A)  (periplasm)
   Genes: eptB [b3546]

32. Lipid (cold) A transport via ABC system (periplasm) (LIPACabcpp)
   ATP C10H12N5O13P3 [cytosol] + H2O [cytosol] + Cold adapted KDO(2)-lipid (A) [cytosol] → ADP C10H12N5O10P2 [cytosol] + H+ [cytosol] + Cold adapted KDO(2)-lipid (A) [periplasm] + Phosphate [cytosol]
   Genes: msbA [b0914]

33. Rhamanosyl-N-acetylglucosamyl-undecaprenyl diphosphate O-acetyltransferase (LPS O16 antigen biosynthesis) (O16AT)
   Acetyl-CoA + Rhamanosyl-N-acetylglucosamyl-undecaprenyl diphosphate → O-acetyl-rhamanosyl-N-acetylglucosamyl-undecaprenyl diphosphate + CoA  (cytosol)
   Genes: wbbJ [b2033]

34. Glucosyltransferase I (LPS O16 antigen biosynthesis) (O16GLCT1)
   O-acetyl-rhamanosyl-N-acetylglucosamyl-undecaprenyl diphosphate + UDPglucose → Glucosyl-O-acetyl-rhamanosyl-N-acetylglucosamyl-undecaprenyl diphosphate + H+ + UDP C9H11N2O12P2  (cytosol)
   Genes: wbbK [b2032]

35. Galactofuranosyltransferase (LPS O16 antigen biosynthesis) (O16GALFT)
   Glucosyl-O-acetyl-rhamanosyl-N-acetylglucosamyl-undecaprenyl diphosphate + UDP-D-galacto-1,4-furanose → Galactofuranosyl-glucosyl-O-acetyl-rhamanosyl-N-acetylglucosamyl-undecaprenyl diphosphate + H+ + UDP C9H11N2O12P2  (cytosol)
   Genes: wbbI [b2034]

36. O16 antigen (flippase, cytoplasm to periplasm) (O16AUNDtpp)
   O16 antigen undecaprenyl diphosphate [cytosol] → O16 antigen undecaprenyl diphosphate [periplasm]
   Genes: rfbX [b2037]

37. O16 antigen polymerase (periplasm) (O16AP1pp)
   2 O16 antigen undecaprenyl diphosphate → H+ + (O16 antigen)x2 undecaprenyl diphosphate + Undecaprenyl diphosphate  (periplasm)
   Genes: wzzB [b2027] and wbbH [b2035]

38. O16 antigen polymerase (periplasm) (O16AP2pp)
   (O16 antigen)x2 undecaprenyl diphosphate + O16 antigen undecaprenyl diphosphate → H+ + (O16 antigen)x3 undecaprenyl diphosphate + Undecaprenyl diphosphate  (periplasm)
   Genes: wzzB [b2027] and wbbH [b2035]

39. O16 antigen polymerase (periplasm) (O16AP3pp)
   (O16 antigen)x3 undecaprenyl diphosphate + O16 antigen undecaprenyl diphosphate → H+ + (O16 antigen)x4 undecaprenyl diphosphate + Undecaprenyl diphosphate  (periplasm)
   Genes: wzzB [b2027] and wbbH [b2035]

40. Sedoheptulose 7-phosphate isomerase (S7PI), EC 5.3.1.28
   Sedoheptulose 7-phosphate → D-Glycero-D-manno-heptose 7-phosphate  (cytosol)
   Genes: gmhA [b0222]

41. D-glycero-D-manno-heptose 7-phosphate kinase (GMHEPK)
   ATP C10H12N5O13P3 + D-Glycero-D-manno-heptose 7-phosphate → ADP C10H12N5O10P2 + D-Glycero-D-manno-heptose 1,7-bisphosphate + H+  (cytosol)
   Genes: hldE [b3052]

42. D-glycero-D-manno-heptose 1,7-bisphosphate phosphatase (GMHEPPA)
   D-Glycero-D-manno-heptose 1,7-bisphosphate + H2O → D-Glycero-D-manno-heptose 1-phosphate + Phosphate  (cytosol)
   Genes: gmhB [b0200]

43. D-glycero-D-manno-hepose 1-phosphate adenyltransferase (GMHEPAT), EC 2.7.7.70
   ATP C10H12N5O13P3 + D-Glycero-D-manno-heptose 1-phosphate + H+ → ADP-D-glycero-D-manno-heptose + Diphosphate  (cytosol)
   Genes: hldE [b3052]

44. ADP-D-glycero-D-manno-heptose epimerase (AGMHE), EC 5.1.3.20
   ADP-D-glycero-D-manno-heptose → ADP-L-glycero-D-manno-heptose  (cytosol)
   Genes: rfaD [b3619]

Genes: rfaD, msbA, lptC, lptA, lptB, lptF, lptG, lpxL, lpxM, wzxE, waaG, waaO, waaB, waaJ, hldE, waaP, gmhB, waaY, waaC, waaF, waaQ, waaU, kdsB, kdsC, kdsA, lpxB, waaA, waaZ, wzzB, wbbH, wbbJ, rfbX, wbbI, wbbK, eptB, gmhA, lpxK, lpxD, lpxA, acpP, lpxH, waaS, lpxC